lane122s000602_bin.1.o (franciscozorrilla/soil_auxo): Fructose and mannose metabolism
Organism: an organism or community that the file does not name
4 reactions and 4 genes.
The model file names no subsystems; reactions are grouped by the subsystem or pathway that their identifiers have in BiGG, VMH, KEGG or MetaCyc, so a group may be only a fragment of its pathway.

reaction | equation | compartment | EC | gene rule | PMID
A6PAG | ATP + D-Galactose -> ADP + D-Galactose 6-phosphate + H+ | cytosol | - | - | -
D Fructose 1 phosphate D glyceraldehyde 3 phosphate lyase | D-Fructose 1-phosphate <-> Dihydroxyacetone phosphate + D-Glyceraldehyde | cytosol | 4.1.2.13 | k141_640108_flag_0_multi_9_2541_len_31384_24 or k141_709910_flag_1_multi_6_6333_len_21481_20 | -
Mannose 1 phosphate guanylyltransferase | GTP + H+ + D-Mannose 1-phosphate -> GDP-D-mannose + Diphosphate | cytosol | 2.7.7.13 | k141_763321_flag_0_multi_8_9394_len_46403_18 | -
D sorbitol dehydrogenase  D fructose producing | NAD+ + D-Sorbitol -> D-Fructose + H+ + NADH | cytosol | 1.1.1.14, 1.1.1.15 | k141_402198_flag_1_multi_6_6964_len_13954_3 | -

Genes: k141_640108_flag_0_multi_9_2541_len_31384_24, k141_709910_flag_1_multi_6_6333_len_21481_20, k141_763321_flag_0_multi_8_9394_len_46403_18, k141_402198_flag_1_multi_6_6964_len_13954_3